One subsystem of filtered-Reactions.tbl (DriesClose/Validation-PaRMMoSaHN), a genome-scale metabolic model of an organism or community that the file does not name: 22 reactions and 7 genes.

1. acetyl-CoA:oxaloacetate C-acetyltransferase (thioester-hydrolysing), EC 2.3.3.3, 2.3.3.16, 2.3.3.1, 4.1.3.7
   H2O + Acetyl-CoA + Oxaloacetate → H+ + CoA + Citrate  (cytosol)
   Genes: MAHDIM_06865

2. citrate hydroxymutase, EC 4.2.1.3, 4.2.1.4
   Citrate ⇌ Isocitrate  (cytosol)
   Genes: MAHDIM_03775

3. Isocitrate:NADP+ oxidoreductase (decarboxylating), EC 1.1.1.42
   NADP + Isocitrate → CO2 + 2-Oxoglutarate + NADPH  (cytosol)
   Genes: MAHDIM_03780

4. Isocitrate:NADP+ oxidoreductase (decarboxylating), EC 1.1.1.42
   NADP + Isocitrate ⇌ H+ + NADPH + Oxalosuccinate  (cytosol)
   Genes: MAHDIM_03780

5. oxalosuccinate carboxy-lyase (2-oxoglutarate-forming), EC 1.1.1.42
   H+ + Oxalosuccinate → CO2 + 2-Oxoglutarate  (cytosol)
   Genes: MAHDIM_03780

6. Isocitrate:NADP+ oxidoreductase, EC 1.1.1.42
   NADP + D-threo-Isocitric acid ⇌ H+ + NADPH + Oxalosuccinate  (cytosol)
   Genes: MAHDIM_03780

7. Isocitrate:NADP+ oxidoreductase, EC 1.1.1.42
   NADP + D-erythro-Isocitric acid ⇌ H+ + NADPH + Oxalosuccinate  (cytosol)
   Genes: MAHDIM_03780

8. isocitrate hydro-lyase (cis-aconitate-forming), EC 4.2.1.3, 4.2.1.4
   Isocitrate ⇌ H2O + cis-Aconitate  (cytosol)
   Genes: MAHDIM_03775

9. citrate hydro-lyase (cis-aconitate-forming), EC 4.2.1.3, 4.2.1.4
   Citrate ⇌ H2O + cis-Aconitate  (cytosol)
   Genes: MAHDIM_03775

10. isocitrate hydro-lyase (cis-aconitate-forming), EC 4.2.1.3, 4.2.1.4
   D-threo-Isocitric acid ⇌ H2O + cis-Aconitate  (cytosol)
   Genes: MAHDIM_03775

11. isocitrate hydro-lyase (cis-aconitate-forming), EC 4.2.1.3, 4.2.1.4
   D-erythro-Isocitric acid ⇌ H2O + cis-Aconitate  (cytosol)
   Genes: MAHDIM_03775

12. citrate hydroxymutase, EC 4.2.1.3, 4.2.1.4
   Citrate ⇌ D-threo-Isocitric acid  (cytosol)
   Genes: MAHDIM_03775

13. Isocitrate:NADP+ oxidoreductase (decarboxylating), EC 1.1.1.42
   NADP + D-threo-Isocitric acid → CO2 + 2-Oxoglutarate + NADPH  (cytosol)
   Genes: MAHDIM_03780

14. citrate hydroxymutase, EC 4.2.1.3, 4.2.1.4
   Citrate ⇌ D-erythro-Isocitric acid  (cytosol)
   Genes: MAHDIM_03775

15. Isocitrate:NADP+ oxidoreductase (decarboxylating), EC 1.1.1.42
   NADP + D-erythro-Isocitric acid → CO2 + 2-Oxoglutarate + NADPH  (cytosol)
   Genes: MAHDIM_03780

16. (S)-malate hydro-lyase (fumarate-forming), EC 4.2.1.2
   L-Malate ⇌ H2O + Fumarate  (cytosol)

17. fumarate reductase, EC 1.3.5.1
   Fumarate + Menaquinol 8 → Succinate + Menaquinone 8  (cytosol)
   Genes: (MAHDIM_02485 or MAHDIM_07070 or MAHDIM_07075) and MAHDIM_06420

18. fumarate reductase complex (i.e. FRD, involved in anaerobic respiration, repressed in aerobic respiration), EC 1.3.5.1
   Succinate + Ubiquinone-8 → Fumarate + Ubiquinol-8  (cytosol)

19. fumarate reductase, EC 1.3.5.1
   Fumarate + 2-Demethylmenaquinol 8 → Succinate + 2-Demethylmenaquinone 8  (cytosol)
   Genes: (MAHDIM_02485 or MAHDIM_07070 or MAHDIM_07075) and MAHDIM_06420

20. Succinic dehydrogenase, EC 1.3.5.1
   Succinate + Ubiquinone-6 → Fumarate + Ubiquinol-6  (cytosol)

21. succinate dehydrogenase (menaquinol 7:0 proton), EC 1.3.5.1
   Fumarate [cytosol] + mql7 [extracellular space] ⇌ Succinate [cytosol] + Menaquinone 7 [extracellular space]
   Genes: (MAHDIM_02485 or MAHDIM_07070 or MAHDIM_07075) and MAHDIM_06420

22. succinate dehydrogenase (methylmenaquinol 7: 0proton), EC 1.3.5.1
   Fumarate [cytosol] + methymenaquinol 7 [extracellular space] → Succinate [cytosol] + methylmenaquinone 7 [extracellular space]
   Genes: (MAHDIM_02485 or MAHDIM_07070 or MAHDIM_07075) and MAHDIM_06420

Genes: MAHDIM_03780, MAHDIM_06865, MAHDIM_03775, MAHDIM_02485, MAHDIM_07070, MAHDIM_07075, MAHDIM_06420

Subsystem: partial TCA cycle (obligate autotrophs)